# Porphyrin metabolism - Methanosarcina barkeri 227
KEGG pathway mbar00860
Organism: Methanosarcina barkeri 227 (Prokaryotes > Archaea > Methanobacteriota > Methanosarcina)
Derived from the reference map by orthology, which does not show that the pathway is active here.
Class: Metabolism > Metabolism of cofactors and vitamins

[Coenzyme F430 biosynthesis, sirohydrochlorin => coenzyme F430 (module M00836, complete in this genome)]
1) Sirohydrochlorin => Nickel-sirohydrochlorin. Sirohydrochlorin + Nickel(2+) <=> Nickel-sirohydrochlorin + 2 H+ (R11626, EC 4.99.1.11). Catalysed by sirohydrochlorin cobalto/nickelchelatase: MSBR2_1804.
2) Nickel-sirohydrochlorin => Nickel-sirohydrochlorin a,c-diamide. Nickel-sirohydrochlorin + 2 ATP + 2 L-Glutamine + 2 H2O <=> Nickel-sirohydrochlorin a,c-diamide + 2 ADP + 2 L-Glutamate + 2 Orthophosphate (R11627, EC 6.3.5.12). Catalysed by Ni-sirohydrochlorin a,c-diamide synthase: MSBR2_1808.
3) Nickel-sirohydrochlorin a,c-diamide => 15,17(3)-Seco-F430-17(3)-acid. ATP + Nickel-sirohydrochlorin a,c-diamide + 3 Reduced acceptor + H2O <=> ADP + Orthophosphate + 15,17(3)-Seco-F430-17(3)-acid + 3 Acceptor (R11628, EC 6.3.3.7). Catalysed by Ni-sirohydrochlorin a,c-diamide reductive cyclase subunit CfbC: MSBR2_1807; Ni-sirohydrochlorin a,c-diamide reductive cyclase subunit CfbD: MSBR2_1806.
4) 15,17(3)-Seco-F430-17(3)-acid => Coenzyme F430. 15,17(3)-Seco-F430-17(3)-acid + ATP <=> Coenzyme F430 + ADP + Orthophosphate (R11629, EC 6.4.1.9). Catalysed by coenzyme F430 synthetase: MSBR2_1805.

[Heme biosynthesis, archaea, siroheme => heme (module M00847, complete in this genome)]
1) Siroheme => 12,18-Didecarboxysiroheme. Siroheme <=> 12,18-Didecarboxysiroheme + 2 CO2 (R12000, EC 4.1.1.111). Catalysed by siroheme decarboxylase: MSBR2_1948, MSBR2_1949.
2) 12,18-Didecarboxysiroheme <=> Fe-coproporphyrin III (R12001). Catalysed by Fe-coproporphyrin III synthase: MSBR2_1697.
3) Fe-coproporphyrin III => Heme. Fe-coproporphyrin III + 2 S-Adenosyl-L-methionine <=> Heme + 2 CO2 + 2 5'-Deoxyadenosine + 2 L-Methionine (R12002, EC 1.3.98.6). Catalysed by AdoMet-dependent heme synthase: MSBR2_1947.

[Cobalamin biosynthesis, anaerobic, uroporphyrinogen III => sirohydrochlorin => cobyrinate a,c-diamide (module M00924, partly present)]
1) Uroporphyrinogen III => Precorrin 2. 2 S-Adenosyl-L-methionine + Uroporphyrinogen III <=> 2 S-Adenosyl-L-homocysteine + Precorrin 2 (R03194, EC 2.1.1.107). Catalysed by uroporphyrin-III C-methyltransferase: MSBR2_1699.
2) Precorrin 2 => Sirohydrochlorin. Precorrin 2 + NAD+ <=> Sirohydrochlorin + NADH + H+ (R03947, EC 1.3.1.76). Catalysed by precorrin-2 dehydrogenase: MSBR2_1950.
3) Sirohydrochlorin => Cobalt-sirohydrochlorin. Sirohydrochlorin + Cobalt ion <=> Cobalt-sirohydrochlorin + 2 H+ (R05807, EC 4.99.1.3). Catalysed by sirohydrochlorin cobalto/nickelchelatase: MSBR2_1804.
4) Cobalt-sirohydrochlorin => Cobalt-factor III. Cobalt-sirohydrochlorin + S-Adenosyl-L-methionine <=> Cobalt-factor III + S-Adenosyl-L-homocysteine (R05808, EC 2.1.1.151). Catalysed by precorrin-2/cobalt-factor-2 C20-methyltransferase: MSBR2_3148.
5) Cobalt-factor III => Cobalt-precorrin 4. S-Adenosyl-L-methionine + Cobalt-factor III + Reduced acceptor <=> S-Adenosyl-L-homocysteine + Cobalt-precorrin 4 + Acceptor (R11580, EC 2.1.1.272). Catalysed by precorrin-3B C17-methyltransferase / cobalt-factor III methyltransferase: MSBR2_3152.
6) Cobalt-precorrin 4 => Cobalt-precorrin 5A. Cobalt-precorrin 4 + S-Adenosyl-L-methionine <=> Cobalt-precorrin 5A + S-Adenosyl-L-homocysteine (R05810, EC 2.1.1.271). Catalysed by precorrin-4/cobalt-precorrin-4 C11-methyltransferase: MSBR2_3149.
7) Cobalt-precorrin 5A => Cobalt-precorrin 5B. Cobalt-precorrin 5A + H2O <=> Cobalt-precorrin 5B + Acetaldehyde (R07772, EC 3.7.1.12). Catalysed by cobalt-precorrin 5A hydrolase: MSBR2_3150, MSBR2_3151.
8) Cobalt-precorrin 5B => Cobalt-precorrin 6. Cobalt-precorrin 5B + S-Adenosyl-L-methionine <=> Cobalt-precorrin 6 + S-Adenosyl-L-homocysteine (R07773, EC 2.1.1.195). Catalysed by cobalt-precorrin-5B (C1)-methyltransferase: MSBR2_1965.
9) Cobalt-precorrin 6 => Cobalt-dihydro-precorrin 6. Reaction R05812. No gene is listed for this step.
10) Cobalt-dihydro-precorrin 6 => Cobalt-precorrin 7. Cobalt-dihydro-precorrin 6 + S-Adenosyl-L-methionine <=> Cobalt-precorrin 7 + S-Adenosyl-L-homocysteine + CO2 (R07774, EC 2.1.1.196). Catalysed by cobalt-precorrin-6B (C15)-methyltransferase: MSBR2_3147.
11) Cobalt-precorrin 7 => Cobalt-precorrin 8. Cobalt-precorrin 7 + S-Adenosyl-L-methionine <=> Cobalt-precorrin 8 + S-Adenosyl-L-homocysteine (R07775, EC 2.1.1.289). Catalysed by cobalt-precorrin-7 (C5)-methyltransferase: MSBR2_1966.
12) Cobalt-precorrin 8 <=> Cobyrinate (R05814, EC 5.4.99.60). Catalysed by precorrin-8X/cobalt-precorrin-8 methylmutase: MSBR2_3153.
13) Cobyrinate => Cob(II)yrinate a,c diamide. Cobyrinate + 2 L-Glutamine + 2 ATP + 2 H2O <=> Cob(II)yrinate a,c diamide + 2 L-Glutamate + 2 ADP + 2 Orthophosphate (R05815, EC 6.3.5.11). Catalysed by cobyrinic acid a,c-diamide synthase: MSBR2_3334, MSBR2_1326.

[Siroheme biosynthesis, glutamyl-tRNA => siroheme (module M00846, partly present)]
1) L-Glutamyl-tRNA(Glu) => (S)-4-Amino-5-oxopentanoate. L-Glutamyl-tRNA(Glu) + NADPH + H+ <=> (S)-4-Amino-5-oxopentanoate + tRNA(Glu) + NADP+ (R04109, EC 1.2.1.70). Catalysed by glutamyl-tRNA reductase: MSBR2_1951.
2) (S)-4-Amino-5-oxopentanoate => 5-Aminolevulinate. 5-Aminolevulinate <=> (S)-4-Amino-5-oxopentanoate (R02272, EC 5.4.3.8). Catalysed by glutamate-1-semialdehyde 2,1-aminomutase: MSBR2_1953.
3) 5-Aminolevulinate => Porphobilinogen. 2 5-Aminolevulinate <=> Porphobilinogen + 2 H2O (R00036, EC 4.2.1.24). Catalysed by porphobilinogen synthase: MSBR2_1952.
4) Porphobilinogen => Hydroxymethylbilane. 4 Porphobilinogen + H2O <=> Hydroxymethylbilane + 4 Ammonia (R00084, EC 2.5.1.61). Catalysed by hydroxymethylbilane synthase: MSBR2_1954.
5) Hydroxymethylbilane => Uroporphyrinogen III. Hydroxymethylbilane <=> Uroporphyrinogen III + H2O (R03165, EC 4.2.1.75). Catalysed by uroporphyrinogen-III synthase: MSBR2_1698.
6) Uroporphyrinogen III => Precorrin 2. Reaction R03194 (MSBR2_1699), as in step 1 of module M00924.
7) Precorrin 2 => Sirohydrochlorin. Reaction R03947 (MSBR2_1950), as in step 2 of module M00924.
8) Sirohydrochlorin => Siroheme. Reaction R02864. No gene is listed for this step.

[Cobalamin biosynthesis, aerobic, uroporphyrinogen III => precorrin 2 => cobyrinate a,c-diamide (module M00925, partly present)]
1) Uroporphyrinogen III => Precorrin 2. Reaction R03194 (MSBR2_1699), as in step 1 of module M00924.
2) Precorrin 2 => Precorrin 3A. S-Adenosyl-L-methionine + Precorrin 2 <=> S-Adenosyl-L-homocysteine + Precorrin 3A + H+ (R03948, EC 2.1.1.130). Catalysed by precorrin-2/cobalt-factor-2 C20-methyltransferase: MSBR2_3148.
3) Precorrin 3A => Precorrin 3B. Reaction R05217. No gene is listed for this step.
4) Precorrin 3B => Precorrin 4. S-Adenosyl-L-methionine + Precorrin 3B <=> S-Adenosyl-L-homocysteine + Precorrin 4 (R05180, EC 2.1.1.131). Catalysed by precorrin-3B C17-methyltransferase / cobalt-factor III methyltransferase: MSBR2_3152.
5) Precorrin 4 => Precorrin 5. S-Adenosyl-L-methionine + Precorrin 4 <=> S-Adenosyl-L-homocysteine + Precorrin 5 (R05181, EC 2.1.1.133). Catalysed by precorrin-4/cobalt-precorrin-4 C11-methyltransferase: MSBR2_3149.
6) Precorrin 5 => Precorrin 6X. Reaction R05219. No gene is listed for this step.
7) Precorrin 6X => Precorrin 6Y. Reaction R05150. No gene is listed for this step.
8) Precorrin 6Y => Precorrin 8X. Reaction R05149. No gene is listed for this step.
9) Precorrin 8X <=> Hydrogenobyrinate (R05177, EC 5.4.99.61). Catalysed by precorrin-8X/cobalt-precorrin-8 methylmutase: MSBR2_3153.
10) Hydrogenobyrinate => Hydrogenobyrinate a,c diamide. Hydrogenobyrinate + 2 L-Glutamine + 2 ATP + 2 H2O <=> Hydrogenobyrinate a,c diamide + 2 Orthophosphate + 2 L-Glutamate + 2 ADP (R05224, EC 6.3.5.9). Catalysed by cobyrinic acid a,c-diamide synthase: MSBR2_3334, MSBR2_1326.
11) Hydrogenobyrinate a,c diamide => Cob(II)yrinate a,c diamide. Hydrogenobyrinate a,c diamide + Cobalt ion + ATP + H2O <=> Cob(II)yrinate a,c diamide + Orthophosphate + ADP + H+ (R05227, EC 6.6.1.2). Catalysed by cobaltochelatase CobN: MSBR2_1720, MSBR2_0764.

[Cobalamin biosynthesis, cobyrinate a,c-diamide => cobalamin (module M00122, partly present)]
1) Cob(II)yrinate a,c diamide => Adenosyl cobyrinate a,c diamide. 2 ATP + 2 Cob(II)yrinate a,c diamide + [Reduced NADPH---hemoprotein reductase] <=> 2 Triphosphate + 2 Adenosyl cobyrinate a,c diamide + [Oxidized NADPH---hemoprotein reductase] (R12184, EC 2.5.1.17). Catalysed by cob(I)alamin adenosyltransferase: MSBR2_2183.
2) Adenosyl cobyrinate a,c diamide => Adenosyl cobyrinate hexaamide. Adenosyl cobyrinate a,c diamide + 4 L-Glutamine + 4 ATP + 4 H2O <=> Adenosyl cobyrinate hexaamide + 4 L-Glutamate + 4 Orthophosphate + 4 ADP (R05225, EC 6.3.5.10). Catalysed by adenosylcobyric acid synthase: MSBR2_0127.
3) Adenosyl cobyrinate hexaamide => Adenosyl cobinamide. ATP + Adenosyl cobyrinate hexaamide + (R)-1-Aminopropan-2-ol <=> ADP + Orthophosphate + Adenosyl cobinamide (R07302, EC 6.3.1.10). Catalysed by adenosylcobinamide-phosphate synthase: MSBR2_1554.
4) Adenosyl cobinamide => Adenosyl cobinamide phosphate. Reaction R05221 or R06558. No gene is listed for this step.
* Alternative to steps 3-4: Adenosyl cobyrinate hexaamide => Adenosyl cobinamide phosphate. Adenosyl cobyrinate hexaamide + D-1-Aminopropan-2-ol O-phosphate + ATP <=> Adenosyl cobinamide phosphate + ADP + Orthophosphate (R06529, EC 6.3.1.10). Catalysed by adenosylcobinamide-phosphate synthase: MSBR2_1554.
5) Adenosyl cobinamide phosphate => Adenosine-GDP-cobinamide. Adenosyl cobinamide phosphate + GTP <=> Adenosine-GDP-cobinamide + Diphosphate (R05222, EC 2.7.7.62). Catalysed by adenosylcobinamide-phosphate guanylyltransferase: MSBR2_1551.
6) New starting compound: Dimethylbenzimidazole => N1-(5-Phospho-alpha-D-ribosyl)-5,6-dimethylbenzimidazole. Reaction R04148. No gene is listed for this step.
7) N1-(5-Phospho-alpha-D-ribosyl)-5,6-dimethylbenzimidazole => alpha-Ribazole. Reaction R04594. No gene is listed for this step.
8) Adenosine-GDP-cobinamide + alpha-Ribazole => Cobamide coenzyme. Cobamide coenzyme + GMP <=> Adenosine-GDP-cobinamide + alpha-Ribazole (R05223, EC 2.7.8.26). Catalysed by adenosylcobinamide-GDP ribazoletransferase: MSBR2_1552.

[Further reactions]
* L-Glutamate => L-Glutamyl-tRNA(Glu). tRNA(Glu) + L-Glutamate + ATP <=> L-Glutamyl-tRNA(Glu) + Diphosphate + AMP (R05578, EC 6.1.1.17). Catalysed by glutamyl-tRNA synthetase: MSBR2_1959.
* Cob(I)yrinate a,c diamide => Adenosyl cobyrinate a,c diamide. Cob(I)yrinate a,c diamide + ATP <=> Adenosyl cobyrinate a,c diamide + Triphosphate (R05220, EC 2.5.1.17). Catalysed by cob(I)alamin adenosyltransferase: MSBR2_2183.
* Protoporphyrin => Magnesium protoporphyrin. ATP + Protoporphyrin + Magnesium cation + H2O <=> ADP + Orthophosphate + Magnesium protoporphyrin + 2 H+ (R03877, EC 6.6.1.1). Catalysed by magnesium chelatase subunit D: MSBR2_1714.
* Fe2+ => Fe3+. Oxygen + 4 Fe2+ + 4 H+ <=> 4 Fe3+ + 2 H2O (R00078, EC 1.16.3.1). Catalysed by bacterioferritin: MSBR2_2317.
* Adenosyl cobinamide => Adenosyl cobyrinate hexaamide. Adenosyl cobyrinate hexaamide + (R)-1-Aminopropan-2-ol <=> Adenosyl cobinamide + H2O (R05226, EC 3.5.1.90). Catalysed by adenosylcobinamide hydrolase: MSBR2_0417.
* Cob(I)alamin => Cobamide coenzyme. ATP + Cob(I)alamin <=> Triphosphate + Cobamide coenzyme (R01492, EC 2.5.1.17). Catalysed by cob(I)alamin adenosyltransferase: MSBR2_2183.
* L-Threonine O-3-phosphate => D-1-Aminopropan-2-ol O-phosphate. L-Threonine O-3-phosphate <=> D-1-Aminopropan-2-ol O-phosphate + CO2 (R06530, EC 4.1.1.81). Catalysed by threonine-phosphate decarboxylase: MSBR2_1555.
* Cobinamide => Adenosyl cobinamide. ATP + Cobinamide <=> Triphosphate + Adenosyl cobinamide (R07268, EC 2.5.1.17). Catalysed by cob(I)alamin adenosyltransferase: MSBR2_2183.

[Modules complete in this genome]
* Heme biosynthesis, archaea, siroheme => heme (M00847)
* Coenzyme F430 biosynthesis, sirohydrochlorin => coenzyme F430 (M00836)
